AGORA2 Staphylococcus aureus M0035: Glycolysis/gluconeogenesis
Organism: Staphylococcus aureus M0035
33 reactions and 33 genes.

1. 6-phospho-beta-glucosidase (6PHBG), EC 3.2.1.86
   H2O + Salicin 6-phosphate => 2-(Hydroxymethyl)phenol + D-Glucose 6-phosphate  (cytosol)
   Genes: SWG_RS16420

2. alpha-D-Glucose 6-phosphate ketol-isomerase (G6PI), EC 5.3.1.9
   D-Glucose 6-phosphate <=> beta-D-glucose 6-phosphate  (cytosol)
   Genes: SWG_RS06240

3. beta-D-Glucose 6-phosphate ketol-isomerase (G6PI3), EC 5.3.1.9
   beta-D-glucose 6-phosphate <=> D-Fructose 6-phosphate  (cytosol)
   Genes: SWG_RS06240

4. Phosphofructokinase (PFK), EC 2.7.1.11
   ATP + D-Fructose 6-phosphate => ADP + D-Fructose 1,6-bisphosphate + H+  (cytosol)
   Genes: 1157006.3.1219_22.peg

5. Fructose-Bisphosphate Aldolase (FBA), EC 4.1.2.13
   D-Fructose 1,6-bisphosphate <=> Dihydroxyacetone phosphate + Glyceraldehyde 3-phosphate  (cytosol)
   Genes: 1157006.3.1628_5.peg or 1157006.3.2105_4.peg

6. Triose-Phosphate Isomerase (TPI), EC 5.3.1.1
   Dihydroxyacetone phosphate <=> Glyceraldehyde 3-phosphate  (cytosol)
   Genes: 1157006.3.262_45.peg

7. Glyceraldehyde-3-Phosphate Dehydrogenase (GAPD), EC 1.2.1.12, 1.2.1.59
   Glyceraldehyde 3-phosphate + NAD+ + phosphate <=> 3-Phospho-D-glyceroyl phosphate + H+ + NADH  (cytosol)

8. Acylphosphatase (ACYP), EC 3.6.1.7
   3-Phospho-D-glyceroyl phosphate + H2O => 3-Phospho-D-glycerate + H+ + phosphate  (cytosol)
   Genes: SWG_RS08435

9. Phosphoglycerate Kinase (PGK), EC 2.7.2.3
   3-Phospho-D-glycerate + ATP <=> 3-Phospho-D-glyceroyl phosphate + ADP  (cytosol)
   Genes: 1157006.3.261_30.peg

10. D-Glyceraldehyde-3-phosphate:NADP+ oxidoreductase(phosphorylating) (GAPD_NADP), EC 1.2.1.13, 1.2.1.59
   Glyceraldehyde 3-phosphate + NADP+ + phosphate <=> 3-Phospho-D-glyceroyl phosphate + H+ + NADPH  (cytosol)
   Genes: 1157006.3.1208_15.peg or 1157006.3.1441_12.peg

11. Phosphoglycerate Mutase (PGM), EC 5.4.2.1, 5.4.2.11, 5.4.2.12
   D-Glycerate 2-phosphate <=> 3-Phospho-D-glycerate  (cytosol)
   Genes: 1157006.3.1918_33.peg or 1157006.3.263_34.peg

12. Fructose-Bisphosphatase (FBP), EC 3.1.3.11
   D-Fructose 1,6-bisphosphate + H2O => D-Fructose 6-phosphate + phosphate  (cytosol)
   Genes: 1157006.3.2013_9.peg

13. Glucose-6-Phosphate Isomerase (PGI), EC 5.3.1.9
   D-Glucose 6-phosphate <=> D-Fructose 6-phosphate  (cytosol)
   Genes: 1157006.3.422_27.peg

14. Phosphoglucomutase (PGMT), EC 5.4.2.2, 5.4.2.5, 5.4.2.8
   D-Glucose 1-phosphate <=> D-Glucose 6-phosphate  (cytosol)

15. Salicin 6 phosphate glucohydrolase (6PHBG2), EC 3.2.1.86
   H2O + Salicin 6-phosphate => 2-(Hydroxymethyl)phenol + beta-D-glucose 6-phosphate  (cytosol)
   Genes: SWG_RS16420

16. Arbutin 6-phosphate glucohydrolase (AB6PGH), EC 3.2.1.86
   Arbutin 6-phosphate + H2O => D-Glucose 6-phosphate + Hydroquinone  (cytosol)
   Genes: SWG_RS16420

17. Arbutin 6-phosphate glucohydrolase (AB6PGH2), EC 3.2.1.86
   Arbutin 6-phosphate + H2O => beta-D-glucose 6-phosphate + Hydroquinone  (cytosol)
   Genes: SWG_RS16420

18. alcohol dehydrogenase (ethanol) (ALCD2x), EC 1.1.1.1, 1.1.1.71
   Ethanol + NAD+ <=> Acetaldehyde + H+ + NADH  (cytosol)
   Genes: SWG_RS04590 or SWG_RS15845

19. Aldehyde Dehydrogenase (Acetaldehyde, NAD) (ALDD2x), EC 1.2.1.3, 1.2.1.5
   Acetaldehyde + H2O + NAD+ => Acetate + 2 H+ + NADH  (cytosol)
   Genes: SWG_RS11410 or SWG_RS12305

20. Acetyl Coenzyme A Synthetase (ACS), EC 6.2.1.1
   Acetate + ATP + CoA => Acetyl-CoA + AMP + Diphosphate  (cytosol)
   Genes: SWG_RS10315

21. pyruvate dehydrogenase (dihydrolipoamide) reversible (PDHbr), EC 2.3.1.12
   S-Acetyldihydrolipoamide + CoA <=> Acetyl-CoA + dihydrolipoamide  (cytosol)
   Genes: SWG_RS06890

22. pyruvate dehydrogenase (dihydrolipoamide dehydrogenase) (PDHc), EC 1.8.1.4
   dihydrolipoamide + NAD+ => H+ + lipoamide + NADH  (cytosol)
   Genes: SWG_RS09285 or SWG_RS06895 or SWG_RS04535

23. Thiamin diphosphate carboxylase (THMPPC)
   Acetaldehyde + Thiamine diphosphate <=> Hydroxy ethyl Thiamin diphosphate  (cytosol)
   Genes: SWG_RS16040

24. aldehyde dehydrogenase D glyceraldehyde NAD (ALDD8x)
   D-Glyceraldehyde + H2O + NAD+ => D-glycerate + 2 H+ + NADH  (cytosol)
   Genes: SWG_RS12305 or SWG_RS11410

25. 6-phospho-beta-glucosidase (BGLA1), EC 3.2.1.86
   6-Phospho-beta-D-glucosyl-(1,4)-D-glucose + H2O => D-Glucose 6-phosphate + D-glucose  (cytosol)
   Genes: SWG_RS16420

26. aldose 1-epimerase (glucose), reversible (GALM1r), EC 5.1.3.3
   beta D-glucose <=> D-glucose  (cytosol)
   Genes: SWG_RS13360

27. Hexokinase (D-Glucose:ATP) (HEX1), EC 2.7.1.1, 2.7.1.2
   ATP + D-glucose => ADP + D-Glucose 6-phosphate + H+  (cytosol)
   Genes: SWG_RS09425

28. Enolase (ENO), EC 4.2.1.11
   D-Glycerate 2-phosphate <=> H2O + Phosphoenolpyruvate  (cytosol)
   Genes: 1157006.3.264_3.peg

29. Pyruvate Kinase (PYK), EC 2.7.1.40
   ADP + H+ + Phosphoenolpyruvate => ATP + Pyruvate  (cytosol)
   Genes: 1157006.3.1218_36.peg

30. L-Lactate Dehydrogenase (LDH_L), EC 1.1.1.27
   L-lactate + NAD+ <=> H+ + NADH + Pyruvate  (cytosol)
   Genes: SWG_RS16295 or SWG_RS14645

31. fructose-1-phosphate kinase (FRUK), EC 2.7.1.56
   ATP + D-Fructose 1-phosphate => ADP + D-Fructose 1,6-bisphosphate + H+  (cytosol)
   Genes: SWG_RS12670 and SWG_RS05050

32. ATPD-glucose 6-phosphotransferase (HEXb), EC 2.7.1.1
   ATP + beta D-glucose => ADP + beta-D-glucose 6-phosphate + H+  (cytosol)
   Genes: SWG_RS09425

33. Phosphofructokinase (PFK_2), EC 2.7.1.11
   ATP + D-Tagatose 6-phosphate => ADP + H+ + D-Tagatose 1,6-biphosphate  (cytosol)
   Genes: (SWG_RS05050 and SWG_RS12670) or SWG_RS10145